Pathway: Methane metabolism - Staphylococcus aureus subsp. aureus M013 (CA-MRSA)
KEGG pathway suu00680
Organism: Staphylococcus aureus subsp. aureus M013 (CA-MRSA) (Prokaryotes > Bacteria > Bacilli > Staphylococcus)
Genes are placed on KEGG's reference pathway by orthology. The organism may not use every step.
Only part of this genome's gene assignments is listed here.
Class: Metabolism > Energy metabolism

Formaldehyde assimilation, ribulose monophosphate pathway (module M00345, complete in this genome)
Step 1: D-Ribulose 5-phosphate + Formaldehyde <=> D-arabino-Hex-3-ulose 6-phosphate (R05338, EC 4.1.2.43). Catalysed by 3-hexulose-6-phosphate synthase: hxlA (M013TW_0558).
Step 2: D-arabino-Hex-3-ulose 6-phosphate <=> D-Fructose 6-phosphate (R05339, EC 5.3.1.27). Catalysed by 6-phospho-3-hexuloisomerase: hxlB (M013TW_0559).
Step 3: D-Fructose 6-phosphate => D-Fructose 1,6-bisphosphate. Reaction R00756.
Step 4: D-Fructose 1,6-bisphosphate <=> D-Glyceraldehyde 3-phosphate. D-Fructose 1,6-bisphosphate <=> Glycerone phosphate + D-Glyceraldehyde 3-phosphate (R01068, EC 4.1.2.13). Catalysed by fructose-bisphosphate aldolase, class I: M013TW_2584.

Further reactions
- Acetyl phosphate <=> Acetyl-CoA. Acetyl-CoA + Orthophosphate <=> CoA + Acetyl phosphate (R00230, EC 2.3.1.8). Catalysed by phosphate acetyltransferase: pta (M013TW_0576).
- 2-Phospho-D-glycerate <=> 3-Phospho-D-glycerate (R01518, EC 5.4.2.11, 5.4.2.12). Catalysed by 2,3-bisphosphoglycerate-dependent phosphoglycerate mutase: M013TW_0355, M013TW_2377; 2,3-bisphosphoglycerate-independent phosphoglycerate mutase: M013TW_0766.

Modules complete in this genome
- Formaldehyde assimilation, ribulose monophosphate pathway (M00345)
